Psychrobacter_sp_S40_bc35_testmultiplegenomes (TheMEMOLab/SalmonMicrobialGenomeAtlas_SMGA): Nicotinate and nicotinamide metabolism
Organism: an organism or community that the file does not name
15 reactions and 21 genes.
The model file names no subsystems; reactions are grouped by the subsystem or pathway that their identifiers have in BiGG, VMH, KEGG or MetaCyc, so a group may be only a fragment of its pathway.

- H2O + NAD+ → 2 H+ + AMP + NMN in the cytosol. NAD plus phosphohydrolase (EC 3.6.1.22, 3.6.1.9), encoded by Psychrobacter_sp._S40_bc35__testmultiplegenomes.RAST.CDS.2208 or Psychrobacter_sp._S40_bc35__testmultiplegenomes.RAST.CDS.2209.
- ATP + NMN → Diphosphate + NAD+ in the cytosol. ATP nicotinamide nucleotide adenylyltransferase (EC 2.7.7.1, 2.7.7.18), encoded by Psychrobacter_sp._S40_bc35__testmultiplegenomes.RAST.CDS.415 or Psychrobacter_sp._S40_bc35__testmultiplegenomes.RAST.CDS.594 or Psychrobacter_sp._S40_bc35__testmultiplegenomes.RAST.CDS.1308.
- Diphosphate + NMN ⇌ 5-Phospho-alpha-D-ribose 1-diphosphate + Nicotinamide in the cytosol. nicotinamide D ribonucleotide diphosphate phospho alpha D ribosyltransferase (EC 2.4.2.12), encoded by Psychrobacter_sp._S40_bc35__testmultiplegenomes.RAST.CDS.595.
- Diphosphate + Nicotinate D-ribonucleotide ⇌ 5-Phospho-alpha-D-ribose 1-diphosphate + Nicotinate in the cytosol. Nicotinate D ribonucleotide diphosphate phosphoribosyltransferase (EC 2.4.2.11), encoded by Psychrobacter_sp._S40_bc35__testmultiplegenomes.RAST.CDS.2822 or Psychrobacter_sp._S40_bc35__testmultiplegenomes.RAST.CDS.2821.
- ATP + H2O + 5-Phospho-alpha-D-ribose 1-diphosphate + Nicotinate → H+ + ADP + Phosphate + Diphosphate + Nicotinate D-ribonucleotide in the cytosol. nicotinic acid mononucleotide pyrophosphorylase (EC 2.4.2.11, 6.3.4.21), encoded by Psychrobacter_sp._S40_bc35__testmultiplegenomes.RAST.CDS.2821 or Psychrobacter_sp._S40_bc35__testmultiplegenomes.RAST.CDS.2822.
- ATP + Nicotinate D-ribonucleotide ⇌ Diphosphate + Deamino-NAD+ in the cytosol. ATP nicotinamide nucleotide adenylyltransferase (EC 2.7.7.1, 2.7.7.18), encoded by Psychrobacter_sp._S40_bc35__testmultiplegenomes.RAST.CDS.1308.
- ATP + Ammonium + Deamino-NAD+ → 2 H+ + Diphosphate + AMP + NAD+ in the cytosol. deamido NAD plus ammonia ligase AMP forming (EC 6.3.1.5, 6.3.5.1), encoded by Psychrobacter_sp._S40_bc35__testmultiplegenomes.RAST.CDS.1410.
- H2O + Nicotinate D-ribonucleotide → Phosphate + Nicotinate D-ribonucleoside in the cytosol. Nicotinate D ribonucleotide phosphohydrolase (EC 3.1.3.5), encoded by Psychrobacter_sp._S40_bc35__testmultiplegenomes.RAST.CDS.107 or Psychrobacter_sp._S40_bc35__testmultiplegenomes.RAST.CDS.656 or Psychrobacter_sp._S40_bc35__testmultiplegenomes.RAST.CDS.1246.
- H+ + 5-Phospho-alpha-D-ribose 1-diphosphate + Quinolinate → Diphosphate + CO2 + Nicotinate D-ribonucleotide in the cytosol. Nicotinate nucleotide pyrophosphate phosphoribosyltransferase carboxylating (EC 2.4.2.19), encoded by Psychrobacter_sp._S40_bc35__testmultiplegenomes.RAST.CDS.1841.
- H2O + NMN → Phosphate + N Ribosylnicotinamide in the cytosol. Nicotinamide ribonucleotide phosphohydrolase (EC 3.1.3.5), encoded by Psychrobacter_sp._S40_bc35__testmultiplegenomes.RAST.CDS.656 or Psychrobacter_sp._S40_bc35__testmultiplegenomes.RAST.CDS.107.
- ATP + N Ribosylnicotinamide → H+ + ADP + NMN in the cytosol. ATP N ribosylnicotinamide 5 phosphotransferase (EC 2.7.1.22), encoded by Psychrobacter_sp._S40_bc35__testmultiplegenomes.RAST.CDS.2494 or Psychrobacter_sp._S40_bc35__testmultiplegenomes.RAST.CDS.415.
- ATP + NAD+ ⇌ H+ + ADP + NADP+ in the cytosol. ATP NAD plus 2 phosphotransferase (EC 2.7.1.23), encoded by Psychrobacter_sp._S40_bc35__testmultiplegenomes.RAST.CDS.3063.
- NAD+ + NADPH → NADH + NADP+ in the cytosol. NADPH NAD plus oxidoreductase (EC 1.6.1.1, 1.6.1.2, 1.6.1.3), encoded by Psychrobacter_sp._S40_bc35__testmultiplegenomes.RAST.CDS.1761 or Psychrobacter_sp._S40_bc35__testmultiplegenomes.RAST.CDS.2894 or Psychrobacter_sp._S40_bc35__testmultiplegenomes.RAST.CDS.1760 or Psychrobacter_sp._S40_bc35__testmultiplegenomes.RAST.CDS.1762.
- O2 + L-Aspartate → H+ + Hydrogen peroxide + Iminoaspartate in the cytosol. L aspartate oxygen oxidoreductase (EC 1.4.3.16), encoded by Psychrobacter_sp._S40_bc35__testmultiplegenomes.RAST.CDS.1838.
- Iminoaspartate + Dihydroxyacetone phosphate → 2 H2O + Phosphate + Quinolinate in the cytosol. glycerone phosphate iminosuccinate alkyltransferase cyclizing (EC 2.5.1.72), encoded by Psychrobacter_sp._S40_bc35__testmultiplegenomes.RAST.CDS.1839.

Genes: Psychrobacter_sp._S40_bc35__testmultiplegenomes.RAST.CDS.2208, Psychrobacter_sp._S40_bc35__testmultiplegenomes.RAST.CDS.2209, Psychrobacter_sp._S40_bc35__testmultiplegenomes.RAST.CDS.3063, Psychrobacter_sp._S40_bc35__testmultiplegenomes.RAST.CDS.1761, Psychrobacter_sp._S40_bc35__testmultiplegenomes.RAST.CDS.2894, Psychrobacter_sp._S40_bc35__testmultiplegenomes.RAST.CDS.1760, Psychrobacter_sp._S40_bc35__testmultiplegenomes.RAST.CDS.1762, Psychrobacter_sp._S40_bc35__testmultiplegenomes.RAST.CDS.415, Psychrobacter_sp._S40_bc35__testmultiplegenomes.RAST.CDS.594, Psychrobacter_sp._S40_bc35__testmultiplegenomes.RAST.CDS.1308, Psychrobacter_sp._S40_bc35__testmultiplegenomes.RAST.CDS.1410, Psychrobacter_sp._S40_bc35__testmultiplegenomes.RAST.CDS.1838, Psychrobacter_sp._S40_bc35__testmultiplegenomes.RAST.CDS.595, Psychrobacter_sp._S40_bc35__testmultiplegenomes.RAST.CDS.2822, Psychrobacter_sp._S40_bc35__testmultiplegenomes.RAST.CDS.2821, Psychrobacter_sp._S40_bc35__testmultiplegenomes.RAST.CDS.656, Psychrobacter_sp._S40_bc35__testmultiplegenomes.RAST.CDS.107, Psychrobacter_sp._S40_bc35__testmultiplegenomes.RAST.CDS.2494, Psychrobacter_sp._S40_bc35__testmultiplegenomes.RAST.CDS.1246, Psychrobacter_sp._S40_bc35__testmultiplegenomes.RAST.CDS.1841, Psychrobacter_sp._S40_bc35__testmultiplegenomes.RAST.CDS.1839